Reactions with no subsystem in Enterococcus faecium E0680
Subsystem of AGORA2 Enterococcus faecium E0680, a genome-scale metabolic model of Enterococcus faecium E0680, version 2.01. It holds 3 reactions and 5 genes.

reaction | equation | compartment | EC | gene rule | PMID
ATPS4: ATP synthase (four protons for one ATP) | ADP [cytosol] + 4 proton [extracellular space] + hydrogenphosphate [cytosol] → ATP [cytosol] + Water [cytosol] + 3 proton [cytosol] | several | 3.6.3.14 | unknown gene and OGK_RS07530 and OGK_RS07525 and unknown genes and OGK_RS07535 and OGK_RS07540 and unknown gene and OGK_RS07520 | -
FRDO: frdo | Reduced ferredoxin + Nicotinamide adenine dinucleotide phosphate → Oxidized ferredoxin + proton + Nicotinamide adenine dinucleotide phosphate - reduced | cytosol | 1.18.1.2 | - | -
bio1 | 0.0079397 10-Formyltetrahydrofolate + 0.0079397 2-Demethylmenaquinone 8 + 0.0079397 5-Methyltetrahydrofolate + 0.0079397 acyl carrier protein + 0.0018061 Peptidoglycan polymer (n subunits) + 0.0079397 Adenosylcobalamin + 0.0018061 Anteisoheptadecanoyllipoteichoic acid (n=24), linked, unsubstituted + 0.0018061 Anteisoheptadecanoyllipoteichoic acid (n=24), linked, N-acetyl-D-glucosamine + 0.0018061 Anteisoheptadecanoyllipoteichoic acid (n=24), linked, D-alanine substituted + 0.0018061 Anteisoheptadecanoyllipoteichoic acid (n=24), linked, glucose substituted + 0.26756 L-alanine + 0.0079397 S-Adenosyl-L-methionine + 0.1934 L-arginine + 0.14833 L-asparagine + 0.14833 L-aspartate + 41.2914 ATP + 0.0079397 calcium(2+) + 0.0079397 Chloride + 0.0085871 cardiolipin (tetraoctadecanoyl, n-C18:0) + 0.0085871 cardiolipin (14-methyl-hexadecanoyl, anteiso-C17) + 0.0085871 cardiolipin (15-methyl-hexadecanoyl, iso-C17) + 0.0079397 Coenzyme A + 0.0079397 Co2+ + 0.026124 CTP + 0.0079397 Cu2+ + 0.056954 L-cysteine + 0.016448 dATP + 0.010428 dCTP + 0.010428 dGTP + DNA replication + 0.016448 dTTP + 0.0079397 Flavin adenine dinucleotide oxidized + 0.0079397 Fe2+ + 0.0079397 Fe3+ + 0.261 L-glutamine + 0.261 L-glutamate + 0.40933 Glycine + 0.0018061 glycerol teichoic acid (n=45), linked, unsubstituted + 0.0018061 glycerol teichoic acid (n=45), linked, D-ala substituted + 0.0018061 glycerol teichoic acid (n=45), linked, glucose substituted + 0.0079397 Reduced glutathione + 0.042403 GTP + 41.257 proton + 0.081948 L-histidine + 0.0018061 Isoheptadecanoyllipoteichoic acid (n=24), linked, unsubstituted + 0.0018061 Isoheptadecanoyllipoteichoic acid (n=24), linked, N-acetyl-D-glucosamine + 0.0018061 Isoheptadecanoyllipoteichoic acid (n=24), linked, D-alanine substituted + 0.0018061 Isoheptadecanoyllipoteichoic acid (n=24), linked, glucose substituted + 0.27043 L-isoleucine + 0.0079397 potassium + 0.34746 L-leucine + 0.3237 L-lysine + 0.1135 L-methionine + 0.0079397 magnesium + 0.0079397 Mn2+ + 0.0079397 Menaquinone 8 + 0.0079397 Nicotinamide adenine dinucleotide + 0.0079397 Nicotinamide adenine dinucleotide phosphate + 0.0085871 phosphatidylethanolamine (dioctadecanoyl, n-C18:0) + 0.0085871 Phosphatidylethanolamine (14-methyl-hexadecanoyl, anteiso-C17) + 0.0085871 Phosphatidylethanolamine (15-methyl-hexadecanoyl, iso-C17) + 0.0085871 Phosphatidylglycerol (dioctadecanoyl, n-C18:0) + 0.0085871 Phosphatidylglycerol (14-methyl-hexadecanoyl, anteiso-C17) + 0.0085871 Phosphatidylglycerol (15-methyl-hexadecanoyl, iso-C17) + 0.17619 L-phenylalanine + 0.0079397 Protoheme + 0.16103 L-proline + Protein biosynthesis + 0.0079397 Putrescine + 0.0079397 Pyridoxal 5-phosphate + 0.0079397 Ubiquinone-8 + 0.0079397 Riboflavin + RNA transcription + 0.21675 L-serine + 0.0079397 Siroheme + 0.0079397 sulfate + 0.0079397 Spermidine + 0.0018061 Stearoyllipoteichoic acid (n=24), linked, unsubstituted + 0.0018061 Stearoyllipoteichoic acid (n=24), linked, N-acetyl-D-glucosamine + 0.0018061 Stearoyllipoteichoic acid (n=24), linked, D-alanine substituted + 0.0018061 Stearoyllipoteichoic acid (n=24), linked, glucose substituted + 0.0018061 minor teichoic acid (acetylgalactosamine glucose phosphate, n=30) + 0.0079397 5,6,7,8-Tetrahydrofolate + 0.0079397 Thiamine diphosphate + 0.18684 L-threonine + 0.054496 L-tryptophan + 0.11104 L-tyrosine + 0.0018061 Undecaprenyl diphosphate + 0.028225 UTP + 0.30772 L-valine + 0.0079397 Zinc → 0.0072242 Peptidoglycan polymer (n-1 subunits) + 41.257 ADP + 0.0079397 apoprotein + Produced biomass + 0.0079397 Cobinamide + 0.0079397 5,6-Dimethylbenzimidazole + 45.354 Water + 41.2491 hydrogenphosphate + 0.1849 Diphosphate | cytosol | - | - | -